Vitamin B6 metabolism in Escherichia coli KTE182
Subsystem of AGORA2 Escherichia coli KTE182, a genome-scale metabolic model of Escherichia coli KTE182, version 2.01. It holds 15 reactions and 22 genes.

1. Erythrose 4-phosphate dehydrogenase, EC 1.2.1.72
   D-Erythrose 4-phosphate + H2O + NAD+ ⇌ 4-Phospho-D-erythronate + 2 H+ + NADH  (cytosol)
   Genes: 1181728.3.1462.peg

2. Erythronate 4-phosphate (4per) dehydrogenase, EC 1.1.1.290
   4-Phospho-D-erythronate + NAD+ ⇌ H+ + NADH + 2-Oxo-3-hydroxy-4-phosphobutanoate  (cytosol)
   Genes: 1181728.3.2546_3.peg or 1181728.3.3079_4.peg or 1181728.3.977_4.peg

3. O-Phospho-4-hydroxy-L-threonine:2-oxoglutarate aminotransferase, EC 2.6.1.52
   L-glutamate + 2-Oxo-3-hydroxy-4-phosphobutanoate ⇌ 2-Oxoglutarate + O-Phospho-4-hydroxy-L-threonine  (cytosol)
   Genes: 1181728.3.868.peg

4. 4-Hydroxy-L-threonine synthase, EC 4.2.3.1
   H2O + O-Phospho-4-hydroxy-L-threonine → 4-Hydroxy-L-threonine + phosphate  (cytosol)
   Genes: A13A_RS21115 or WP_000781087.1

5. NAD-dependent threonine 4-phosphate dehydrogenase, EC 1.1.1.262
   NAD+ + O-Phospho-4-hydroxy-L-threonine ⇌ 2-Amino-3-oxo-4-phosphonooxybutyrate + H+ + NADH  (cytosol)
   Genes: 1181728.3.5308_6.peg or 1181728.3.648_6.peg

6. 4-hydroxythreonine-4-phosphate dehydrogenase, EC 1.1.1.262
   2-Amino-3-oxo-4-phosphonooxybutyrate + H+ → 3-Amino-2-oxopropyl phosphate + CO2  (cytosol)
   Genes: A13A_RS20880 or A13A_RS16785

7. pyridoxine 5-phosphate synthase, EC 2.6.99.2
   3-Amino-2-oxopropyl phosphate + 1-deoxy-D-xylulose 5-phosphate → 2 H2O + H+ + Pyridoxine 5-phosphate + phosphate  (cytosol)
   Genes: 1181728.3.2820.peg

8. Pyridoxine 5-Phosphate Oxidase, EC 1.4.3.5
   O2 + Pyridoxine 5-phosphate → Hydrogen peroxide + Pyridoxal 5-phosphate  (cytosol)
   Genes: 1181728.3.1647.peg

9. Pyridoxal 5-Phosphate Phosphatase, EC 3.1.3.74
   H2O + Pyridoxal 5-phosphate → phosphate + Pyridoxal  (cytosol)
   Genes: 1181728.3.722_16.peg

10. Pyridoxal Kinase, EC 2.7.1.35
   ATP + Pyridoxal → ADP + H+ + Pyridoxal 5-phosphate  (cytosol)
   Genes: 1181728.3.1645_11.peg or 1181728.3.2677_11.peg

11. pyridoxine 5-phosphate oxidase (anaerboic, EC 1.4.3.5
   NAD+ + Pyridoxine 5-phosphate → H+ + NADH + Pyridoxal 5-phosphate  (cytosol)

12. 4-(phosphonooxy)threonine:NAD oxidoreductase
   NAD+ + O-Phospho-4-hydroxy-L-threonine ⇌ 3-Amino-2-oxopropyl phosphate + CO2 + NADH  (cytosol)
   Genes: A13A_RS20880 or A13A_RS16785

13. Pyridoxamine Kinase, EC 2.7.1.35
   ATP + Pyridoxamine → ADP + H+ + Pyridoxamine 5-phosphate  (cytosol)
   Genes: (A13A_RS07315 or WP_001296097.1 or A13A_RS12195) or (A13A_RS21120 or WP_000241659.1)

14. Pyridoxamine 5-Phosphate Oxidase, EC 1.4.3.5
   H2O + O2 + Pyridoxamine 5-phosphate → Hydrogen peroxide + Ammonium + Pyridoxal 5-phosphate  (cytosol)
   Genes: A13A_RS12185

15. Pyridoxine Kinase, EC 2.7.1.35
   ATP + Pyridoxine → ADP + H+ + Pyridoxine 5-phosphate  (cytosol)
   Genes: (A13A_RS07315 or WP_001296097.1 or A13A_RS12195) or (WP_000241659.1 or A13A_RS21120)

Genes: A13A_RS21115, WP_000781087.1, A13A_RS20880, A13A_RS16785, 1181728.3.1462.peg, 1181728.3.868.peg, 1181728.3.1647.peg, 1181728.3.2820.peg, 1181728.3.2546_3.peg, 1181728.3.3079_4.peg, 1181728.3.977_4.peg, 1181728.3.5308_6.peg, 1181728.3.648_6.peg, A13A_RS12185, A13A_RS07315, WP_001296097.1, A13A_RS12195, A13A_RS21120, WP_000241659.1, 1181728.3.1645_11.peg, 1181728.3.2677_11.peg, 1181728.3.722_16.peg